28080.85 (emmamglass/PATHGENN): Amino sugar and nucleotide sugar metabolism
Organism: Campylobacter upsaliensis
20 reactions and 22 genes.
The model file names no subsystems; reactions are grouped by the subsystem or pathway that their identifiers have in BiGG, VMH, KEGG or MetaCyc, so a group may be only a fragment of its pathway.
The model names genes by KEGG entries, such as adn:Alide_3615. These are probably homologs, not this organism's own genes.

1. CDP-4-dehydro-3,6-dideoxy-D-glucose:NAD+ 3-oxydoreductase, EC 1.17.1.1
   CDP-4-dehydro-3,6-dideoxy-D-glucose + H2O + NAD <=> CDP-4-dehydro-6-deoxy-D-glucose + NADH + H+  (cytosol)
   Genes: adn:Alide_3615 or cux:CUP3940_1447

2. CDP-4-dehydro-3,6-dideoxy-D-glucose:NADP+ 3-oxydoreductase, EC 1.17.1.1
   H2O + NADP + CDP-4-dehydro-3,6-dideoxy-D-glucose <=> NADPH + H+ + CDP-4-dehydro-6-deoxy-D-glucose  (cytosol)
   Genes: adn:Alide_3615 or cux:CUP3940_1447

3. Ctp:N-Glycoloylneuraminate Cytidylyltransferase, EC 2.7.7.43
   NeuNGc + CTP => CMP-NeuNGc + PPi + H+  (cytosol)
   Genes: hih:NF38_06255 or cje:Cj1143

4. Phosphoglucosamine Mutase, EC 5.4.2.10
   D-Glucosamine phosphate <=> D-Glucosamine1-phosphate  (cytosol)
   Genes: cux:CUP3940_0926

5. Glucosamine-1-Phosphate N-Acetyltransferase, EC 2.3.1.157
   Acetyl-CoA + D-Glucosamine1-phosphate => CoA + H+ + N-Acetyl-D-glucosamine1-phosphate  (cytosol)
   Genes: cux:CUP3940_0764

6. Udp-N-Acetylglucosamine Diphosphorylase, EC 2.7.7.23
   N-Acetyl-D-glucosamine1-phosphate + UTP <=> PPi + UDP-N-acetylglucosamine  (cytosol)
   Genes: cux:CUP3940_0764

7. Phosphoenolpyruvate:Udp-N-Acetyl-D-Glucosamine 1-Carboxyvinyl-Transferase, EC 2.5.1.7
   UDP-N-acetylglucosamine + Phosphoenolpyruvate => UDP-N-acetylglucosamine enolpyruvate + Phosphate  (cytosol)
   Genes: cux:CUP3940_0657

8. UDP-N-acetylmuramate:NADP+ oxidoreductase, EC 1.1.1.158, 1.3.1.98
   NADP + UDP-MurNAc <=> NADPH + H+ + UDP-N-acetylglucosamine enolpyruvate  (cytosol)
   Genes: cux:CUP3940_1559

9. UDP-N-acetylmuramate:NADP+ oxidoreductase, EC 1.1.1.158, 1.3.1.98
   UDP-MurNAc + NAD <=> NADH + H+ + UDP-N-acetylglucosamine enolpyruvate  (cytosol)
   Genes: cux:CUP3940_1559

10. Udp-N-Acetylglucosamine Hydro-Lyase (Inverting; Udp-2-Acetamido-2,6-Dideoxy-Beta-L-Arabino-Hexos-4-Ulose-Forming), EC 4.2.1.115
   UDP-N-acetylglucosamine => UDP-2-acetamido-2,6-dideoxy-beta-L-arabino-4-hexulose + H2O  (cytosol)
   Genes: cux:CUP3940_1332 or gah:GAH_01467

11. Udp-4-Amino-4,6-Dideoxy-N-Acetyl-Beta-L-Altrosamine:2-Oxoglutarate Aminotransferase, EC 2.6.1.92
   UDP-2-acetamido-4-amino-2,4,6-trideoxy-beta-L-altrose + 2-Oxoglutarate <=> UDP-2-acetamido-2,6-dideoxy-beta-L-arabino-4-hexulose + L-Glutamate  (cytosol)
   Genes: psyt:DSAG12_01861 or cux:CUP3940_1333

12. rxn07474, EC 2.6.1.87, 2.6.1.92
   UDP-L-Ara4O + L-Glutamate <=> UDP-L-Ara4N + 2-Oxoglutarate  (cytosol)
   Genes: sat:SYN_01128 or arg:QT11_C0001G0506

13. UDP-N-acetyl-D-glucosamine 2-epimerase, EC 5.1.3.14
   UDP-N-acetylglucosamine <=> UDP-N-acetyl-D-mannosamine  (cytosol)
   Genes: chri:DK842_11420 or tped:TPE_0195

14. phosphoenolpyruvate:N-acetyl-D-mannosamine C-(1-carboxyvinyl)transferase (phosphate-hydrolysing, 2-carboxy-2-oxoethyl-forming), EC 2.5.1.56
   N-Acetyl-D-mannosamine + H2O + Phosphoenolpyruvate => Phosphate + 5-acetamido-3,5-dideoxy-D-glycero-beta-D-galacto-non-2-ulopyranosonate  (cytosol)
   Genes: esl:O3K_09230 or cux:CUP3940_0880

15. CTP:N-acetylneuraminate cytidylyltransferase, EC 2.7.7.43
   5-acetamido-3,5-dideoxy-D-glycero-beta-D-galacto-non-2-ulopyranosonate + CTP => CMP-N-acetylneuraminate + PPi + H+  (cytosol)
   Genes: hih:NF38_06255 or cje:Cj1143

16. Phosphoenolpyruvate:N-Acetyl-D-Mannosamine-6-Phosphate C-(1-Carboxyvinyl)Transferase (Phosphate-Hydrolysing, 2-Carboxy-2-Oxoethyl-Forming), EC 2.5.1.56, 2.5.1.57
   N-Acetylmannosamine 6-phosphate + H2O + Phosphoenolpyruvate => N-Acetylneuraminate 9-phosphate + Phosphate  (cytosol)
   Genes: esl:O3K_09230 or cux:CUP3940_0880

17. acetyl-CoA:UDP-4-amino-4,6-dideoxy-N-acetyl-beta-L-altrosamine 4-N-acetyltransferase, EC 2.3.1.-, 2.3.1.202
   Acetyl-CoA + UDP-2-acetamido-4-amino-2,4,6-trideoxy-beta-L-altrose => CoA + H+ + UDP-2,4-bis(acetamido)-2,4,6-trideoxy-beta-L-altropyranose  (cytosol)
   Genes: cux:CUP3940_0286

18. UDP-2,4-bis(acetamido)-2,4,6-trideoxy-beta-L-altropyranose hydrolase, EC 3.6.1.57
   UDP-2,4-bis(acetamido)-2,4,6-trideoxy-beta-L-altropyranose + H2O <=> 2,4-Bis(acetamido)-2,4,6-trideoxy-beta-L-altropyranose + UDP  (cytosol)
   Genes: cux:CUP3940_0287

19. phosphoenolpyruvate:2,4-bis(acetylamino)-2,4,6-trideoxy-beta-L-altropyranose transferase (phosphate-hydrolysing, 2,7-acetylamino-transfering, 2-carboxy-2-oxoethyl-forming), EC 2.5.1.97
   2,4-Bis(acetamido)-2,4,6-trideoxy-beta-L-altropyranose + H2O + Phosphoenolpyruvate => 5,7-Bis(acetylamino)-3,5,7,9-tetradeoxy-L-glycero-alpha-L-manno-2-nonulopyranosonic acid + Phosphate  (cytosol)
   Genes: cux:CUP3940_1257

20. CTP:pseudaminate cytidylyltransferase, EC 2.7.7.81
   CTP + 5,7-Bis(acetylamino)-3,5,7,9-tetradeoxy-L-glycero-alpha-L-manno-2-nonulopyranosonic acid => CMP-5,7-diacetamido-3,5,7,9-tetradeoxy-L-glycero-alpha-L-manno-non-2-ulopyranosonate + PPi + H+  (cytosol)
   Genes: cux:CUP3940_0288

Genes: adn:Alide_3615, cux:CUP3940_1447, psyt:DSAG12_01861, cux:CUP3940_1333, cux:CUP3940_0657, hih:NF38_06255, cje:Cj1143, cux:CUP3940_0926, cux:CUP3940_1332, gah:GAH_01467, chri:DK842_11420, tped:TPE_0195, sat:SYN_01128, arg:QT11_C0001G0506, esl:O3K_09230, cux:CUP3940_0880, cux:CUP3940_1257, cux:CUP3940_1559, cux:CUP3940_0288, cux:CUP3940_0764, cux:CUP3940_0287, cux:CUP3940_0286